Phosphatidylethanolamine Biosynthesis PE(20:3(5Z,11Z,14Z)-O(8,9)/16:0) (SMP0127375, PW128994)

Organism: Homo sapiens
Category: Metabolic

Description:
Phosphatidylethanolamines (PE) are a class of phospholipids that incorporate a phosphoric acid headgroup into a diacylglycerol backbone. They are the second most abundant phospholipid in eukaryotic cell membranes, and contrary to phosphatidylcholine, it is concentrated with phosphatidylserine in the cell membrane's inner leaflet. In Homo sapiens, there exist two phosphatidylethanolamine biosynthesis pathways. In the visualization, all enzymes that are dark green in colour are membrane-localized. The first pathway synthesizes phosphatidylethanolamine from ethanolamine via the Kennedy pathway. First, the cytosol-localized enzyme choline/ethanolamine kinase catalyzes the conversion of choline into phosphocholine. Second, choline-phosphate cytidylyltransferase, localized to the endoplasmic reticulum membrane, catalyzes the conversion of phosphocholine to CDP-choline. Last, choline/ethanolaminephosphotransferase catalyzes phosphatidylcholine biosynthesis from CDP-choline. It requires either magnesium or manganese ions as cofactors. Phosphatidylethanolamine is also synthesized from phosphatidylserine at the mitochondrial inner membrane by phosphatidylserine decarboxylase. Phosphatidylserine, itself, is synthesized using a base-exchange reaction with phosphatidylcholine. This reaction is catalyzed by phosphatidylserine synthase which is located in the endoplasmic reticulum membrane.

Proteins:
Choline/ethanolamine kinase (CHKB, Q9Y259); Ethanolamine-phosphate cytidylyltransferase (PCYT2, Q99447); PhosphatidylSerine SYnthase; Choline/EthanolaminePhosphoTransferase

Genes in the diagram:
CHKA, PTDSS1, PISD, CEPT1

Metabolites:
Adenosine diphosphate; Adenosine triphosphate; Carbon dioxide; CDP-ethanolamine; Choline; Cytidine monophosphate; Cytidine triphosphate; Ethanolamine; Hydrogen Ion; L-Serine; O-Phosphoethanolamine; Phosphatidylcholine; Pyrophosphate

Reactions among these elements:
1. Ethanolamine + Adenosine triphosphate => O-Phosphoethanolamine + Adenosine diphosphate + Hydrogen Ion; catalyst: Choline/ethanolamine kinase (CHKA)
2. Cytidine triphosphate + O-Phosphoethanolamine => Pyrophosphate + CDP-ethanolamine; catalyst: Ethanolamine-phosphate cytidylyltransferase (PCYT2)

References:
PMID 22791820, PMID 10893425, PMID 19915674, PMID 1618328, PMID 16554811, PMID 15489334, PMID 9083101, PMID 14702039